Purine metabolism in an organism or community that the file does not name
Subsystem of allWorkspace (diCenzo-GC/Tn-Core), a genome-scale metabolic model of an organism or community that the file does not name. It holds 72 reactions and 104 genes.
The model file names no subsystems; reactions are grouped by the subsystem or pathway that their identifiers have in BiGG, VMH, KEGG or MetaCyc, so a group may be only a fragment of its pathway.

reaction | equation | compartment | EC | gene rule | PMID
rxn00379_c0: ATP:sulfate adenylyltransferase | H+ + ATP + Sulfate <=> PPi + APS | cytosol | 2.7.7.4 | (smc00091 or sma0855 or smb21223) or (smb21224 or smc00090 or sma0857) | -
rxn00361_c0: ATP:adenylylsulfate 3'-phosphotransferase | ATP + APS <=> ADP + 3-phosphoadenylylsulfate | cytosol | 2.7.1.25 | smb21224 or sma0857 | -
rxn00303_c0: ATP:GTP 3'-pyrophosphotransferase | ATP + GTP <=> AMP + Guanosine 5'-triphosphate,3'-diphosphate | cytosol | 2.7.6.5 | smc02659 | -
rxn00242_c0: Guanosine-3',5'-bis(diphosphate) 3'-pyrophosphohydrolase | H2O + Guanosine 3',5'-bis(diphosphate) => PPi + GDP | cytosol | 3.1.7.2 | smc02659 | -
rxn01746_c0: Allantoate amidinohydrolase | H2O + Allantoate <=> Ureidoglycolate + Urea | cytosol | 3.5.3.4 | smb21283 | -
rxn00101_c0: Urea amidohydrolase | 2 H+ + H2O + Urea => CO2 + 2 NH3 | cytosol | 3.5.1.5 | (smc01942 and smc01831 and smc01830 and smc01832) or (smc01939 and smc01941 and smc01837) | -
rxn00562: (-)-Ureidoglycolate urea-lyase | Ureidoglycolate <=> Glyoxalate + Urea | cytosol | 4.3.2.3 | smb20873 | -
rxn00327_c0: Ureidoglycolate amidohydrolase (decarboxylating) | 2 H+ + H2O + Ureidoglycolate => CO2 + Glyoxalate + 2 NH3 | cytosol | 3.5.1.116, 3.5.3.19 | smb20873 or smb20677 | -
rxn02102_c0: (S)-Ureidoglycolate:NAD+ oxidoreductase | NAD + Ureidoglycolate <=> H+ + NADH + Oxalurate | cytosol | 1.1.1.154, 1.1.1.350 | sma1459 | -
rxn02103_c0: (S)-Ureidoglycolate:NADP+ oxidoreductase | NADP + Ureidoglycolate <=> H+ + NADPH + Oxalurate | cytosol | 1.1.1.154 | sma1459 | -
rxn03842: Ureidoglycine aminohydrolase | H2O + Ureidoglycine <=> NH3 + Ureidoglycolate | cytosol | 3.5.3.-, 3.5.3.26 | smb20864 | -
rxn01127_c0: ATP:AMP phosphotransferase | ATP + dAMP <=> ADP + dADP | cytosol | 2.7.4.11, 2.7.4.3 | smc01288 | -
rxn00839_c0: ATP:nucleoside-diphosphate phosphatransferase | ATP + dADP <=> ADP + dATP | cytosol | 2.7.4.6 | smc00595 | -
rxn01507_c0: 2'-Deoxyadenosine 5'-monophosphate phosphohydrolase | H2O + dAMP <=> H+ + Phosphate + Deoxyadenosine | cytosol | 3.1.3.5 | smc04018 | -
rxn01858_c0: Deoxyadenosine aminohydrolase | H+ + H2O + Deoxyadenosine => NH3 + Deoxyinosine | cytosol | 3.5.4.4 | smc04120 | -
rxn01985_c0: Deoxyinosine:orthophosphate ribosyltransferase | H+ + Phosphate + Deoxyinosine <=> deoxyribose-1-phosphate + HYXN | cytosol | 2.4.2.1, 2.4.2.4 | smc00850 or smc04123 | -
rxn00836_c0: IMP:pyrophosphate phosphoribosyltransferase | PRPP + HYXN => PPi + IMP | cytosol | 2.4.2.8 | smc00719 | -
rxn00832_c0: IMP 1,2-hydrolase (decyclizing) | H2O + IMP <=> FAICAR | cytosol | 2.1.2.3, 3.5.4.10 | smc04088 and smc04088 | -
rxn03137_c0: 10-Formyltetrahydrofolate:5'-phosphoribosyl-5-amino-4- | 10-Formyltetrahydrofolate + AICAR <=> Tetrahydrofolate + FAICAR | cytosol | 2.1.2.3 | smc04088 and smc04088 | -
rxn03004_c0: 10-Formyltetrahydrofolate:5'-phosphoribosylglycinamide | 10-Formyltetrahydrofolate + GAR <=> H+ + Tetrahydrofolate + N-Formyl-GAR | cytosol | 2.1.2.2 | smc00614 | -
rxn03084_c0: 5'-Phosphoribosylformylglycinamide:L-glutamine amido-ligase | ATP + H2O + L-Glutamine + N-Formyl-GAR => H+ + ADP + Phosphate + L-Glutamate + 5'-Phosphoribosylformylglycinamidine | cytosol | 6.3.5.3 | smc00494 and smc00488 and smc00493 | -
rxn02937_c0: 2-(Formamido)-N1-(5-phosphoribosyl)acetamidine cyclo-ligase | ATP + 5'-Phosphoribosylformylglycinamidine <=> H+ + ADP + Phosphate + AIR | cytosol | 6.3.3.1 | smc00615 | -
rxn00834_c0: IMP:NAD+ oxidoreductase | H2O + NAD + IMP <=> H+ + NADH + XMP | cytosol | 1.1.1.205 | smc00815 | -
rxn00917_c0: Xanthosine-5'-phosphate:L-glutamine amido-ligase (AMP-forming) | ATP + H2O + L-Glutamine + XMP => H+ + PPi + L-Glutamate + AMP + GMP | cytosol | 6.3.5.2 | smc00394 | -
rxn00239_c0: ATP:(d)GMP phosphotransferase | ATP + GMP <=> ADP + GDP | cytosol | 2.7.4.8 | smc00577 or smb21170 | -
rxn00913_c0: Guanosine 5'-monophosphate phosphohydrolase | H2O + GMP => H+ + Phosphate + Guanosine | cytosol | 3.1.3.5 | smc04018 | -
rxn01548_c0: guanosine:orthophosphate ribosyltransferase | H+ + Phosphate + Guanosine <=> Guanine + Ribose 1-phosphate | cytosol | 2.4.2.1, 2.4.2.15 | smc00850 or smc04123 | -
rxn01446_c0: Deoxyguanosine:orthophosphate ribosyltransferase | H+ + Phosphate + Deoxyguanosine <=> Guanine + deoxyribose-1-phosphate | cytosol | 2.4.2.1, 2.4.2.4 | smc00850 or smc04123 | -
rxn00915_c0: GMP:pyrophosphate phosphoribosyltransferase | Guanine + PRPP => PPi + GMP | cytosol | 2.4.2.22, 2.4.2.7, 2.4.2.8 | smc00719 or smc00945 | -
rxn01226_c0: Guanosine ribohydrolase | H2O + Guanosine <=> Guanine + D-Ribose | cytosol | 3.2.2.1, 3.2.2.8 | smc03175 or smc01105 or smb21277 | -
rxn00927_c0: Adenosine ribohydrolase | H2O + Adenosine <=> Adenine + D-Ribose | cytosol | 3.2.2.1, 3.2.2.7, 3.2.2.8 | smc03175 or smc01105 or smb21277 | -
rxn01299_c0: Inosine ribohydrolase | H2O + Inosine <=> D-Ribose + HYXN | cytosol | 3.2.2.1, 3.2.2.2, 3.2.2.8 | smc03175 or smc01105 or smb21277 | -
rxn01545_c0: Xanthosine ribohydrolase | H2O + Xanthosine <=> XAN + D-Ribose | cytosol | 3.2.2.1, 3.2.2.8 | smc03175 or smc01105 or smb21277 | -
rxn01649_c0: Xanthosine:orthophosphate ribosyltransferase | H+ + Phosphate + Xanthosine <=> Ribose 1-phosphate + XAN | cytosol | 2.4.2.-, 2.4.2.1 | smc00850 or smc04123 | -
rxn01522_c0: xanthine:NAD+ oxidoreductase | H2O + NAD + XAN => H+ + NADH + Urate | cytosol | 1.1.1.204, 1.17.1.4 | (sma2041 and (smb20846 or smb21287 or sma2037) and sma5011) or (smb21011 or smb21286) or (smb21557 or smb21338 or smb20396 or sma2351) | -
rxn01297_c0: Xanthine:NAD+ oxidoreductase | H2O + NAD + HYXN <=> H+ + NADH + XAN | cytosol | 1.17.1.4 | sma2041 or (smb21011 or smb21286) or (smb20846 or smb21287 or sma2037) or (smb21557 or smb21338 or smb20396 or sma2351) or sma5011 | -
rxn01544_c0: XMP:pyrophosphate phosphoribosyltransferase | XAN + PRPP => PPi + XMP | cytosol | 2.4.2.22, 2.4.2.8 | smc00719 or smc00945 | -
rxn01961_c0: Xanthosine 5'-phosphate phosphohydrolase | H2O + XMP => H+ + Phosphate + Xanthosine | cytosol | 3.1.3.5 | smc04018 | -
rxn01138_c0: Adenosine:orthophosphate ribosyltransferase | H+ + Phosphate + Adenosine <=> Adenine + Ribose 1-phosphate | cytosol | 2.4.2.1 | smc00850 or smc04123 | -
rxn00926_c0: Adenine aminohydrolase | H+ + H2O + Adenine => NH3 + HYXN | cytosol | 3.5.4.2 | sma1718 or smc01533 or smb21278 or sma1715 | -
rxn01358_c0: inosine:orthophosphate ribosyltransferase | H+ + Phosphate + Inosine <=> Ribose 1-phosphate + HYXN | cytosol | 2.4.2.1, 2.4.2.15 | smc00850 or smc04123 | -
rxn00131_c0: AMP phosphoribohydrolase | H2O + AMP <=> Adenine + ribose-5-phosphate | cytosol | 3.2.2.4 | smc02386 | -
rxn00139_c0: AMP:pyrophosphate phosphoribosyltransferase | Adenine + PRPP => PPi + AMP | cytosol | 2.4.2.7, 2.4.2.8 | smc02698 | -
rxn01859_c0: Deoxyadenosine:orthophosphate ribosyltransferase | H+ + Phosphate + Deoxyadenosine <=> deoxyribose-1-phosphate + Adenine | cytosol | 2.4.2.1 | smc00850 or smc04123 | -
rxn01225_c0: Guanine aminohydrolase | H+ + H2O + Guanine => NH3 + XAN | cytosol | 3.5.4.3 | smb20849 or smb21293 | -
rxn00838_c0: IMP:L-aspartate ligase (GDP-forming) | L-Aspartate + GTP + IMP => 2 H+ + Phosphate + GDP + Adenylosuccinate | cytosol | 6.3.4.4 | smc00643 | -
rxn00800_c0: N6-(1,2-Dicarboxyethyl)AMP AMP-lyase | Adenylosuccinate <=> Fumarate + AMP | cytosol | 4.3.2.2 | smc00508 | -
rxn03136_c0: 1-(5'-Phosphoribosyl)-5-amino-4-(N-succinocarboxamide)-imidazole | SAICAR <=> Fumarate + AICAR | cytosol | 4.3.2.2 | smc00508 | -
rxn00831_c0: Inosine 5'-monophosphate phosphohydrolase | H2O + IMP => H+ + Phosphate + Inosine | cytosol | 3.1.3.5, 3.1.3.99 | smc04018 | -
rxn02521_c0: 2',3'-Cyclic AMP 3'-nucleotidohydrolase | H2O + 2',3'-Cyclic AMP => 3'-AMP | cytosol | 3.1.4.16 | smc04449 | -
rxn03147_c0: 1-(5-Phosphoribosyl)-5-amino-4-carboxyimidazole:L-aspartate ligase | ATP + 5'-Phosphoribosyl-4-carboxy-5-aminoimidazole + L-Aspartate => 2 H+ + ADP + Phosphate + SAICAR | cytosol | 6.3.2.6 | smc00495 | -
rxn00515_c0: ATP:nucleoside-diphosphate phosphatransferase | ATP + IDP <=> ADP + ITP | cytosol | 2.7.4.6 | smc00595 | -
rxn03483_c0: 2',3'-Cyclic GMP 3'-nucleotidohydrolase | H2O + 2',3'-Cyclic GMP => Gp | cytosol | 3.1.4.16 | smc04449 | -
rxn00790_c0: 5-Phosphoribosylamine:pyrophosphate phosphoribosyltransferase | H2O + L-Glutamine + PRPP => PPi + L-Glutamate + 5-Phosphoribosylamine | cytosol | 2.4.2.14 | smc00554 | -
rxn02895_c0: 5-Phospho-D-ribosylamine:glycine ligase (ADP-forming) | Glycine + ATP + 5-Phosphoribosylamine => H+ + ADP + Phosphate + GAR | cytosol | 6.3.4.13 | smc00993 | -
rxn00097_c0: ATP:AMP phosphotransferase | ATP + AMP <=> 2 ADP | cytosol | 2.7.4.3 | smc01288 | -
rxn02938_c0: 1-(5-Phospho-D-ribosyl)-5-amino-4-imidazolecarboxylate carboxy-lyase | H+ + 5'-Phosphoribosyl-4-carboxy-5-aminoimidazole => CO2 + AIR | cytosol | 4.1.1.21 | smc04002 or smc04001 | -
rxn00065_c0: ATP pyrophosphate-lyase (cyclizing) | ATP => PPi + cAMP | cytosol | 4.6.1.1 | sma2357 or smb20300 or smc04307 or sma1965 or sma1591 or smc01491 or smc02285 or sma1046 or sma0464 or smb21257 or smc03985 or smc03937 or smb20707 or smc01818 or sma1789 or smc04292 or smc04343 or sma0601 or sma1583 or smb20539 or smc04172 or smc03099 or smb21258 or smb20358 or sma0664 or smb20257 or smc00621 or smc02176 or smb20702 or smc01198 or smc00339 or smb20776 | -
rxn01445_c0: 2'-Deoxyguanosine 5'-monophosphate phosphohydrolase | H2O + dGMP => H+ + Phosphate + Deoxyguanosine | cytosol | 3.1.3.5 | smc04018 | -
rxn01352_c0: dGTP triphosphohydrolase | H2O + dGTP <=> H+ + Deoxyguanosine + Triphosphate | cytosol | 3.1.5.1 | smc02074 | -
rxn01509_c0: ATP:(d)GMP phosphotransferase | ATP + dGMP <=> ADP + dGDP | cytosol | 2.7.4.12, 2.7.4.8 | smc00577 or smb21170 | -
rxn01353_c0: ATP:nucleoside-diphosphate phosphatransferase | ATP + dGDP <=> ADP + dGTP | cytosol | 2.7.4.6 | smc00595 | -
rxn00132_c0: Adenosine 5'-monophosphate phosphohydrolase | H2O + AMP => H+ + Phosphate + Adenosine | cytosol | 3.1.3.5 | smc04018 | -
rxn01137_c0: Adenosine aminohydrolase | H+ + H2O + Adenosine => NH3 + Inosine | cytosol | 3.5.4.4 | smc04120 | -
rxn00237_c0: ATP:nucleoside-diphosphate phosphatransferase | ATP + GDP <=> ADP + GTP | cytosol | 2.7.4.6 | smc00595 | -
rxn00062_c0: ATP phosphohydrolase (protein-secreting) | ATP + H2O => H+ + ADP + Phosphate | cytosol | 3.6.1.15, 3.6.1.3, 3.6.1.5 | unknown gene | -
rxn04457_c0: rxn04457 | H+ + 5-Hydroxy-2-oxo-4-ureido-2,5-dihydro-1H-imidazole-5-carboxylate => CO2 + (R)-Allantoin | cytosol | - | unknown gene | -
rxn02761_c0: (S)(+)-Allantoin racemase | Allantoin <=> (R)-Allantoin | cytosol | 5.1.99.3 | smc02427 or sma1652 | -
rxn04456_c0: rxn04456 | H+ + 5-Hydroxy-2-oxo-4-ureido-2,5-dihydro-1H-imidazole-5-carboxylate => CO2 + Allantoin | cytosol | 4.1.1.- | unknown gene | -
rxn00114: ATP:carbamate phosphotransferase | ATP + CO2 + NH3 <=> H+ + ADP + Carbamoylphosphate | cytosol | 2.7.2.2 | sma0697 | -
rxn05231: Ribonucleotide reductase: ADP | ADP + trdrd => H2O + trdox + dADP | cytosol | 1.17.4.1 | smc01237 | -
rxn05233: Ribonucleotide reductase: GDP | trdrd + GDP => H2O + trdox + dGDP | cytosol | 1.17.4.1 | smc01237 | -

Genes: smc00615, smc00850, smc04123, smb20873, smb20677, smc04120, smc00091, sma0855, smb21223, smb21224, smc00090, sma0857, smc04088, smc00719, smc00945, smc00595, smc02659, smb21283, smc01288, sma1459, smc04018, smc00577, smb21170, smc00508, smc04449, smc00495, sma2041, smb20846, smb21287, sma2037, sma5011, smb21011, smb21286, smb21557, smb21338, smb20396, sma2351, smc00494, smc00488, smc00493, smc03175, smc01105, smb21277, smc00394, smc02427, sma1652, smc00554, smc00815, sma1718, smc01533, smb21278, sma1715, smc02386, smc04002, smc04001, smc02698, smc00643, sma2357, smb20300, smc04307, sma1965, sma1591, smc01491, smc02285, sma1046, sma0464, smb21257, smc03985, smc03937, smb20707, smc01818, sma1789, smc04292, smc04343, sma0601, sma1583, smb20539, smc04172, smc03099, smb21258, smb20358, sma0664, smb20257, smc00621, smc02176, smb20702, smc01198, smc00339, smb20776, smc00614, smb20849, smb21293, smc02074, smc00993, smc01942, smc01831, smc01830, smc01832, smc01939, smc01941, smc01837, sma0697, smc01237, smb20864